Citric Acid Cycle in Bacillus subtilis subsp. subtilis str. 168
Subsystem of pol1_transposed_filled_constrained (YahyaFarooqi/AntiGEM), a genome-scale metabolic model of Bacillus subtilis subsp. subtilis str. 168. It holds 8 reactions and 14 genes.
The model file names no subsystems; reactions are grouped by the subsystem or pathway that their identifiers have in BiGG, VMH, KEGG or MetaCyc, so a group may be only a fragment of its pathway.

- FAD + Succinate ⇌ FADH2 + Fumarate in the cytosol. Succinate dehydrogenase (EC 1.3.5.1), encoded by sdhC and sdhA and sdhB. Rhea 30345, 30344; KEGG R00408; MetaNetX MNXR99636.
- Fumarate + H2O ⇌ L-Malate in the cytosol. Fumarase (EC 4.2.1.2), encoded by fumC. Rhea 12463, 12461; KEGG R01082; MetaNetX MNXR99705.
- L-Malate + NAD+ ⇌ H+ + NADH + Oxaloacetate in the cytosol. Malate dehydrogenase (EC 1.1.1.37, 1.1.1.299), encoded by mdh. Rhea 21432, 21433; KEGG R00342; MetaNetX MNXR101439.
- Acetyl-CoA + H2O + Oxaloacetate → Citrate + CoA + H+ in the cytosol. Citrate synthase (EC 2.3.3.16, 2.3.3.1, 2.3.3.3), encoded by citA or citZ. Rhea 16847, 16846; KEGG R00351; MetaNetX MNXR96920.
- Citrate ⇌ Isocitrate in the cytosol. Aconitate hydratase (EC 4.2.1.3), encoded by citB. Rhea 10339, 10336; KEGG R01324; MetaNetX MNXR95384.
- Isocitrate + NADP+ ⇌ 2-Oxoglutarate + CO2 + NADPH in the cytosol. Isocitrate dehydrogenase (NADP) (EC 1.1.1.42), encoded by icd. Rhea 19629, 19630; KEGG R00267; MetaNetX MNXR100781.
- 2-Oxoglutarate + CoA + NAD+ → CO2 + NADH + Succinyl-CoA in the cytosol. 2-Oxogluterate dehydrogenase (EC 1.2.1.52, 2.3.1.61, 1.8.1.4, 1.2.4.2), encoded by odhA and odhB and pdhD. Rhea 27789, 27788; KEGG R08549; MetaNetX MNXR95655.
- ATP + CoA + Succinate ⇌ ADP + Phosphate + Succinyl-CoA in the cytosol. Succinyl-CoA synthetase (ADP-forming) (EC 6.2.1.5), encoded by sucC and sucD. Rhea 17664, 17663; KEGG R00405; MetaNetX MNXR104635.

Genes: citB, odhA, odhB, pdhD, citA, citZ, fumC, icd, mdh, sdhC, sdhA, sdhB, sucC, sucD